Peptidoglycan biosynthesis in Lactobacillus johnsonii
Subsystem of Lactobacillus_johnsonii_MAG_01__testmultiplegenomes_RAST_fbamodel_SEED_model (TheMEMOLab/SalmonMicrobialGenomeAtlas_SMGA), a genome-scale metabolic model of Lactobacillus johnsonii. It holds 7 reactions and 4 genes.
The model file names no subsystems; reactions are grouped by the subsystem or pathway that their identifiers have in BiGG, VMH, KEGG or MetaCyc, so a group may be only a fragment of its pathway.

1. UDP-N-acetylmuramoyl-L-alanyl-D-glutamyl-L-lysine:alanyl-D-alanine, EC 6.3.2.10
   ATP + Ala-Ala + UDP-N-acetylmuramoyl-L-alanyl-gamma-D-glutamyl-L-lysine → ADP + Phosphate + H+ + UDPMurAc(oyl-L-Ala-D-gamma-Glu-L-Lys-D-Ala-D-Ala)  (cytosol_0)
   Genes: Lactobacillus_johnsonii_MAG_01__testmultiplegenomes.RAST.CDS.408

2. UDPMurAcoyl L Ala D gamma Glu L Lys D Ala D Ala undecaprenyl phosphate phospho N acetylmuramoyl pentapeptide transferase, EC 2.7.8.13
   Undecaprenylphosphate + UDPMurAc(oyl-L-Ala-D-gamma-Glu-L-Lys-D-Ala-D-Ala) ⇌ UMP + MurAc(oyl-L-Ala-D-gamma-Glu-L-Lys-D-Ala-D-Ala)-diphospho- undecaprenol  (cytosol_0)
   Genes: Lactobacillus_johnsonii_MAG_01__testmultiplegenomes.RAST.CDS.672

3. UDP N acetylmuramoyl L alanyl gamma D glutamyl meso 2 6 diaminopimeloyl D alanyl D alanine undecaprenyl phosphate phospho N acetylmuramoyl pentapeptide transferase, EC 2.7.8.13
   Undecaprenylphosphate + UDP-N-acetylmuramoyl-L-alanyl-D-glutamyl-6-carboxy-L-lysyl-D-alanyl- D-alanine ⇌ UMP + Undecaprenyl-diphospho-N-acetylmuramoyl-L-alanyl-D-glutamyl-meso-2-6-diaminopimeloyl-D-alanyl-D-alanine  (cytosol_0)
   Genes: Lactobacillus_johnsonii_MAG_01__testmultiplegenomes.RAST.CDS.672

4. UDP N acetyl D glucosamine undecaprenyl diphospho N acetylmuramoyl L alanyl gamma D glutamyl meso 2 6 diaminopimeloyl D alanyl D alanine 4 beta N acetylglucosaminlytransferase, EC 2.4.1.227
   UDP-N-acetylglucosamine + Undecaprenyl-diphospho-N-acetylmuramoyl-L-alanyl-D-glutamyl-meso-2-6-diaminopimeloyl-D-alanyl-D-alanine ⇌ UDP + Undecaprenyl-diphospho-N-acetylmuramoyl--N-acetylglucosamine-L-ala-D-glu-meso-2-6-diaminopimeloyl-D-ala-D-ala  (cytosol_0)
   Genes: Lactobacillus_johnsonii_MAG_01__testmultiplegenomes.RAST.CDS.674

5. UDP N acetyl D glucosamine N acetyl alpha D muramyloyl L Ala gamma D Glu L Lys D Ala D Ala diphosphoundecaprenol 4 beta N acetylglucosaminlytransferase, EC 2.4.1.227
   UDP-N-acetylglucosamine + MurAc(oyl-L-Ala-D-gamma-Glu-L-Lys-D-Ala-D-Ala)-diphospho- undecaprenol ⇌ UDP + Undecaprenyl-diphospho-N-acetylmuramoyl-(N-acetylglucosamine)-L-alanyl-gamma-D-glutamyl-L-lysyl-D-alanyl-D-alanine  (cytosol_0)
   Genes: Lactobacillus_johnsonii_MAG_01__testmultiplegenomes.RAST.CDS.674

6. Undecaprenyl diphospho N acetylmuramoyl N acetylglucosamine L alanyl gamma D glutamyl L lysyl D alanyl D alanine ammonia ligase ADP forming, EC 6.3.5.-
   ATP + NH3 + Undecaprenyl-diphospho-N-acetylmuramoyl-(N-acetylglucosamine)-L-alanyl-gamma-D-glutamyl-L-lysyl-D-alanyl-D-alanine → ADP + Phosphate + H+ + Undecaprenyl-diphospho-N-acetylmuramoyl-(N-acetylglucosamine)-L-alanyl-D-isoglutaminyl-L-lysyl-D-alanyl-D-alanine  (cytosol_0)
   Genes: Lactobacillus_johnsonii_MAG_01__testmultiplegenomes.RAST.CDS.499

7. Undecaprenyl-diphosphate phosphohydrolase, EC 3.6.1.27
   H2O + Bactoprenyl diphosphate → 2 H+ + Undecaprenylphosphate + Phosphate  (cytosol_0)
   Genes: unknown gene